2016_01_18_meoh_models (marichards/methanococcus): Protein Acetylation and Deacetylation in Bacteria
Organism: an organism or community that the file does not name
3 reactions and 1 gene.

- CoA + Propionyladenylate → AMP + Propionyl-CoA in the cytosol. Propinol adenylate:CoA ligase (AMP-forming) (EC 6.2.1.1, 6.2.1.17), encoded by mmp0148.
- CoA + ATP + Propionate ⇌ Phosphate + ADP + Propionyl-CoA in the cytosol. Propanoate:CoA ligase (ADP-forming) (EC 6.2.1.13), encoded by mmp0148.
- PPi + Propionyladenylate → H+ + ATP + Propionate in the cytosol. Propanoate:CoA ligase (AMP-forming) (EC 6.2.1.1, 6.2.1.17), encoded by mmp0148.